Vitamin B6 metabolism in Streptococcus agalactiae FSL S3 003
Subsystem of AGORA2 Streptococcus agalactiae FSL S3 003, a genome-scale metabolic model of Streptococcus agalactiae FSL S3 003, version 2.01. It holds 6 reactions and 6 genes.

1. Pyridoxine biosynthesis glutamine amidotransferase (PLPS), EC 2.4.2.-
   Glyceraldehyde 3-phosphate + L-glutamine + D-ribulose 5-phosphate(2-) => L-glutamate + 3 Water + proton + hydrogenphosphate + Pyridoxal 5-phosphate  (cytosol)

2. O-Phospho-4-hydroxy-L-threonine:2-oxoglutarate aminotransferase (OHPBAT), EC 2.6.1.52
   L-glutamate + 2-Oxo-3-hydroxy-4-phosphobutanoate <=> 2-Oxoglutarate + O-Phospho-4-hydroxy-L-threonine  (cytosol)
   Genes: 1154806.3.624.peg

3. 4-Hydroxy-L-threonine synthase (4HTHRS), EC 4.2.3.1
   Water + O-Phospho-4-hydroxy-L-threonine => 4-Hydroxy-L-threonine + hydrogenphosphate  (cytosol)
   Genes: WP_001029133.1 or SAG0048_RS117590

4. Pyridoxamine Kinase (PYDAMK), EC 2.7.1.35
   ATP + Pyridoxamine => ADP + proton + Pyridoxamine 5-phosphate  (cytosol)
   Genes: thrB or SAG0048_RS116600

5. Pyridoxal Kinase (PYDXK), EC 2.7.1.35
   ATP + Pyridoxal => ADP + proton + Pyridoxal 5-phosphate  (cytosol)
   Genes: 1154806.3.546_12.peg

6. Pyridoxine Kinase (PYDXNK), EC 2.7.1.35
   ATP + Pyridoxine => ADP + proton + Pyridoxine 5-phosphate  (cytosol)
   Genes: thrB or SAG0048_RS116600

Genes: WP_001029133.1, SAG0048_RS117590, 1154806.3.624.peg, thrB, SAG0048_RS116600, 1154806.3.546_12.peg